One subsystem of Lactobacillus rhamnosus strain Lrh32 (Tjmoutinho/Lactobacillus), a genome-scale metabolic model of Lacticaseibacillus rhamnosus: 10 reactions and 6 genes.
The model file names no subsystems; reactions are grouped by the subsystem or pathway that their identifiers have in BiGG, VMH, KEGG or MetaCyc, so a group may be only a fragment of its pathway.

1. CoA:apo-[acyl-carrier-protein] pantetheinephosphotransferase, EC 2.7.8.-, 2.7.8.7
   CoA + apo-ACP <=> Adenosine 3-5-bisphosphate + ACP  (cytosol)
   Genes: 47715_._139_._peg_._301

2. ATP:pantothenate 4'-phosphotransferase, EC 2.7.1.33
   ATP + PAN <=> ADP + H+ + 4-phosphopantothenate  (cytosol)
   Genes: 47715_._139_._peg_._2192 or 47715_._139_._peg_._2192

3. (R)-4'-Phosphopantothenate:L-cysteine ligase, EC 6.3.2.5
   CTP + L-Cysteine + 4-phosphopantothenate => PPi + CMP + 2 H+ + (R)-4'-Phosphopantothenoyl-L-cysteine  (cytosol)
   Genes: 47715_._139_._peg_._1101

4. ATP:pantothenate 4'-phosphotransferase, EC 2.7.1.33
   ATP + N-Pantothenoylcysteine <=> ADP + H+ + (R)-4'-Phosphopantothenoyl-L-cysteine  (cytosol)
   Genes: 47715_._139_._peg_._2192

5. N-[(R)-4'-Phosphopantothenoyl]-L-cysteine carboxy-lyase, EC 4.1.1.36
   H+ + (R)-4'-Phosphopantothenoyl-L-cysteine => CO2 + Phosphopantetheine  (cytosol)
   Genes: 47715_._139_._peg_._1101 and 47715_._139_._peg_._1101

6. ATP:pantetheine-4'-phosphate adenylyltransferase, EC 2.7.7.3
   ATP + Phosphopantetheine <=> PPi + Dephospho-CoA  (cytosol)
   Genes: 47715_._139_._peg_._860

7. ATP:dephospho-CoA 3'-phosphotransferase, EC 2.7.1.24
   ATP + Dephospho-CoA => ADP + CoA + H+  (cytosol)
   Genes: 47715_._139_._peg_._1806

8. ATP:pantothenate 4'-phosphotransferase, EC 2.7.1.33, 2.7.1.34
   ATP + Pantetheine <=> ADP + H+ + Phosphopantetheine  (cytosol)
   Genes: 47715_._139_._peg_._2192

9. (R)-4'-Phosphopantothenate:L-cysteine ligase, EC 6.3.2.5, 6.3.2.51
   ATP + L-Cysteine + 4-phosphopantothenate => PPi + AMP + 2 H+ + (R)-4'-Phosphopantothenoyl-L-cysteine  (cytosol)
   Genes: 47715_._139_._peg_._1101

10. 5,10-Methylenetetrahydrofolate:3-methyl-2-oxobutanoate hydroxymethyltransferase, EC 2.1.2.11
   H2O + 3-Methyl-2-oxobutanoate + 5-10-Methylenetetrahydrofolate <=> Tetrahydrofolate + 2-Dehydropantoate  (cytosol)
   Genes: 47715_._139_._peg_._2701

Subsystem: Pantothenate and CoA biosynthesis